Results_151012_ethanol_0.25_iMM904_NADcorrected_1127_FTHFLm_YPEtoh_g_m_n_c (tlawrence3/Tasmanian-Devil): Galactose metabolism
Organism: Saccharomyces cerevisiae S288C
4 reactions and 5 genes.
The model file names no subsystems; reactions are grouped by the subsystem or pathway that their identifiers have in BiGG, VMH, KEGG or MetaCyc, so a group may be only a fragment of its pathway.

1. R_GALK
   D_Galactose => alpha D Galactose 1 phosphate  (cytosol)
   Genes: GAL1 [YBR020W]

2. Galactose 1 phosphate uridylyltransferase, EC 2.7.7.10, 2.7.7.64
   alpha D Galactose 1 phosphate + UMP <=> UDPgalactose  (cytosol)
   Genes: GAL7 [YBR018C]

3. R_GALU
   D Glucose 1 phosphate + UMP <=> UDPglucose  (cytosol)
   Genes: UGP1 [YKL035W] or YHL012W

4. Sucrose hydrolyzing enxyme  extracellular, EC 2.4.1.10, 2.4.1.4, 2.4.1.9
   Sucrose => D_Fructose + D_Glucose  (extracellular space)
   Genes: SUC2 [YIL162W]